Reactions with no subsystem in [Coprobacillus] sp. CAG:826 (metagenomic species pangenome msp_1071) (part 1 of 2)
Subsystem of Gut microbiome atlas model msp_1071, a genome-scale metabolic model of [Coprobacillus] sp. CAG:826 (metagenomic species pangenome msp_1071). It holds 320 reactions.

- Phosphate + PPi → H2O + Triphosphate in the cytosol. Triphosphate phosphohydrolase (EC 3.6.1.25, 3.6.1.1), no gene assigned.
- ADP + H+ + Triphosphate → ATP + PPi in the cytosol. ATP:polyphosphate phosphotransferase (EC 2.7.4.1), no gene assigned.
- AMP + H+ + Triphosphate ⇌ ADP + PPi in the cytosol. adenylate kinase (Inorganic triphosphate) (EC 2.7.4.3), no gene assigned.
- H2O + Adenosine 3-5-bisphosphate → Phosphate + AMP + H+ in the cytosol. Adenosine 3',5'-bisphosphate 3'(2')-phosphohydrolase (EC 3.1.3.7), no gene assigned.
- NH3 + S-Inosyl-L-homocysteine → H2O + S-Adenosyl-homocysteine + H+ in the cytosol. S-Adenosyl-L-homocysteine aminohydrolase (EC 3.5.4.28), no gene assigned.
- 2 S-Adenosyl-L-methionine + UroporphyrinogenIII ⇌ 2 S-Adenosyl-homocysteine + 4 H+ + Sirohydrochlorin in the cytosol. uroporphyrinogen methyltransferase (EC 2.1.1.107), no gene assigned.
- Fe2+ + Sirohydrochlorin ⇌ 2 H+ + Siroheme in the cytosol. sirohydrochlorin ferrochelatase, no gene assigned.
- 54.613 H2O + 59.98 ATP + 0.001787 NAD + 4.5e-05 NADH + 0.000335 NADPH + 0.000112 NADP + 0.000168 CoA + 0.01128 NH3 + 0.000223 FAD + 0.000223 Pyridoxal phosphate + 0.000223 S-Adenosyl-L-methionine + 0.000279 Acetyl-CoA + 0.2557 L-Glutamate + 0.000223 Heme + 0.003008 Mn2+ + 0.5953 Glycine + 0.003008 Zn2+ + 0.4991 L-Alanine + 0.2091 GTP + 0.3334 L-Lysine + 0.2342 L-Aspartate + 0.000223 GSH + 0.00376 Sulfate + 0.2874 L-Arginine + 0.1298 CTP + 0.2557 L-Glutamine + 0.2097 L-Serine + 0.000223 TPP + 0.003008 Cu2+ + 0.1493 L-Methionine + 0.1401 UTP + 0.004512 Ca2+ + 0.05523 L-Tryptophan + 0.18 L-Phenylalanine + 0.134 L-Tyrosine + 3.1e-05 Malonyl-CoA + 9.8e-05 Succinyl-CoA + 0.08899 L-Cysteine + 0.000223 Tetrahydrofolate + 0.004512 Cl- + 0.4378 L-Leucine + 0.02481 dATP + 0.03327 Putrescine + 0.0921 L-Histidine + 0.000223 5-10-Methylenetetrahydrofolate + 0.2148 L-Proline + 0.2342 L-Asparagine + 0.003008 Co2+ + 0.4119 L-Valine + 0.2465 L-Threonine + 0.000223 10-Formyltetrahydrofolate + 0.000223 Chorismate + 0.000223 Riboflavin + 0.02561 dGTP + 0.007519 Mg + 0.006744 Spermidine + 0.2823 L-Isoleucine + 0.000223 5-Methyltetrahydrofolate + 0.02561 dCTP + 0.02481 TTP + 0.000223 Siroheme + 5.5e-05 Bactoprenyl diphosphate + 0.006767 Fe2+ + 0.006767 fe3 + 0.001345 two linked disacharide tripeptide murein units (uncrosslinked, middle of chain) + 0.000605 two disacharide linked murein units, tripeptide crosslinked tetrapeptide (A2pm->D-ala) (middle of chain) + 0.005381 two linked disacharide tetrapeptide murein units (uncrosslinked, middle of chain) + 0.005448 two disacharide linked murein units, tetrapeptide corsslinked tetrapeptide (A2pm->D-ala) (middle of chain) + 0.000673 three disacharide linked murein units (tetrapeptide crosslinked tetrapeptide (A2pm->D-ala) & tetrapeptide corsslinked tetrapeptide (A2pm->D-ala)) (middle of chain) → 59.81 ADP + 58.8062 Phosphate + 0.7498 PPi + 59.81 H+ + Biomass in the cytosol. Biomass_Bacteria, no gene assigned.
- D-glucose-6-phosphate ⇌ D-fructose-6-phosphate in the cytosol. D-Glucose-6-phosphate ketol-isomerase (EC 5.3.1.9), no gene assigned.
- PPi + D-fructose-6-phosphate → Phosphate + H+ + D-fructose-1,6-bisphosphate in the cytosol. Pyrophosphate:D-fructose-6-phosphate 1-phosphotransferase (EC 2.7.1.90), no gene assigned.
- CTP + D-fructose-6-phosphate → CDP + D-fructose-1,6-bisphosphate in the cytosol. CTP:D-fructose-6-phosphate 1-phosphotransferase (EC 2.7.1.11), no gene assigned.
- Phosphoenolpyruvate + CDP → Pyruvate + CTP in the cytosol. CTP:pyruvate O2-phosphotransferase (EC 2.7.1.40), no gene assigned.
- H2O + Cystathionine ⇌ NH3 + Pyruvate + Homocysteine in the cytosol. Cystathionine L-homocysteine-lyase (deaminating) (EC 4.4.1.8), no gene assigned.
- TPP + ALCTT ⇌ Pyruvate + 2-Hydroxyethyl-ThPP in the cytosol. 2-Acetolactate pyruvate-lyase (carboxylating) (EC 2.2.1.6), no gene assigned.
- CoA + Pyruvate + Oxidizedferredoxin → CO2 + Acetyl-CoA + H+ + Reducedferredoxin in the cytosol. rxn05938 (EC 1.2.7.1), no gene assigned.
- Acetyl-CoA + Maltose → CoA + Acetyl-maltose in the cytosol. Acetyl-CoA:maltose O-acetyltransferase (EC 2.3.1.79), no gene assigned.
- Acetyl-CoA + Chloramphenicol → CoA + Chloramphenicol 3-acetate in the cytosol. Acetyl-CoA:chloramphenicol O3-acetyltransferase (EC 2.3.1.28), no gene assigned.
- Acetyl-CoA + D-Glucose → CoA + 6-Acetyl-D-glucose in the cytosol. D-glucose O-acetyltransferase (EC 2.3.1.79), no gene assigned.
- Acetyl-CoA + Histone-L-lysine → CoA + Acetylhistone in the cytosol. Acetyl-CoA:histone acetyltransferase (EC 2.3.1.48), no gene assigned.
- H2O + 4-Coumaroyl-CoA ⇌ Acetyl-CoA + p-Hydroxybenzaldehyde in the cytosol. Enoyl-CoA hydratase/aldolase, no gene assigned.
- H2O + NAD + CoA + 4-Coumaroyl-CoA ⇌ NADH + Acetyl-CoA + H+ + 4-hydroxybenoyl-CoA in the cytosol. 4-hydroxybenzoyl-CoA formation, no gene assigned.
- H2O + 4-hydroxybenoyl-CoA ⇌ CoA + H+ + 4-Hydroxybenzoate in the cytosol. 4-hydroxybenzoate formation, no gene assigned.
- NAD + 4-Hydroxy-benzylalcohol ⇌ NADH + H+ + p-Hydroxybenzaldehyde in the cytosol. 4-hydroxy-benzyl-alcohol dehydrogenase, no gene assigned.
- CO2 + H+ + Succinyl-CoA + Reducedferredoxin ⇌ CoA + 2-Oxoglutarate + Oxidizedferredoxin in the cytosol. 2-oxoglutarate synthase (rev) (EC 1.2.7.3), no gene assigned.
- NADH + 2-Oxoglutarate + H+ → NAD + 2-Hydroxyglutarate in the cytosol. rxn11732 (EC 1.1.1.95), no gene assigned.
- 2 Oxidizedferredoxin + H2 → 2 H+ + 2 Reducedferredoxin in the cytosol. Reduced ferredoxin:H+ oxidoreductase (EC 1.12.7.2), no gene assigned.
- CoA + 2-Oxobutyrate + Oxidizedferredoxin ⇌ CO2 + H+ + Propionyl-CoA + Reducedferredoxin in the cytosol. 2-oxobutanoate:ferredoxin 2-oxidoreductase (CoA-propionylating) (EC 1.2.7.1, 1.2.7.2), no gene assigned.
- CoA + Pyruvate + FMN + H+ → CO2 + Acetyl-CoA + FMNH2 in the cytosol. PDH2 (EC 1.2.7.1), no gene assigned.
- 5-10-Methylenetetrahydrofolate + dUMP + FMNH2 ⇌ FMN + Tetrahydrofolate + dTMP in the cytosol. TMDSf (EC 2.1.1.45), no gene assigned.
- H2O + Pyruvate + Glyceraldehyde3-phosphate → Phosphate + CO2 + 1-Deoxy-D-xylulose in the cytosol. Hypothetical enzyme, no gene assigned.
- L-Tyrosine + L-Cysteine + 1-Deoxy-D-xylulose → H2O + CO2 + NH3 + Pyruvate + 2 H+ + 4-Methyl-5--2-hydroxyethyl-thiazole + 4-Hydroxy-benzylalcohol in the cytosol. thiazole synthesis from xylulose, no gene assigned.
- Pyruvate + dCTP ⇌ Phosphoenolpyruvate + dCDP in the cytosol. rxn90004 (EC 2.7.1.40), no gene assigned.
- UDP + Phosphoenolpyruvate → Pyruvate + UTP in the cytosol. UTP:pyruvate O2-phosphotransferase (EC 2.7.1.40), no gene assigned.
- Pyruvate + TTP ⇌ Phosphoenolpyruvate + dTDP in the cytosol. rxn90005 (EC 2.7.1.40), no gene assigned.
- Phosphoenolpyruvate + IDP → Pyruvate + ITP in the cytosol. ITP:pyruvate O2-phosphotransferase (EC 2.7.1.40), no gene assigned.
- ITP + D-fructose-6-phosphate → IDP + D-fructose-1,6-bisphosphate in the cytosol. ITP:D-fructose-6-phosphate 1-phosphotransferase (EC 2.7.1.11), no gene assigned.
- AMP + ITP ⇌ ADP + IDP in the cytosol. adentylate kinase (ITP) (EC 2.7.4.3), no gene assigned.
- ITP + Sedoheptulose7-phosphate → IDP + Sedoheptulose 1,7-bisphosphate in the cytosol. ITP:Sedoheptulose 7-phosphate 1-phosphotransferase (EC 2.7.1.11), no gene assigned.
- UTP + D-fructose-6-phosphate → UDP + D-fructose-1,6-bisphosphate in the cytosol. UTP:D-fructose-6-phosphate 1-phosphotransferase (EC 2.7.1.11), no gene assigned.
- UTP + Sedoheptulose7-phosphate → UDP + Sedoheptulose 1,7-bisphosphate in the cytosol. UTP:Sedoheptulose 7-phosphate 1-phosphotransferase (EC 2.7.1.11), no gene assigned.
- UTP + N-Acetyl-D-glucosamine1-phosphate ⇌ PPi + UDP-N-acetyl-D-galactosamine in the cytosol. UDP-N-acetylglucosamine diphosphorylase (EC 2.7.7.23), no gene assigned.
- H2O + UDP-N-acetyl-D-galactosamine → UMP + N-Acetyl-D-galactosamine 1-phosphate in the cytosol. UDP-N-acetyl-D-galactosamine pyrophosphohydrolase (periplasm) (EC 3.6.1.45), no gene assigned.
- Undecaprenylphosphate + UDP-N-acetylmuramoyl-L-alanyl-D-glutamyl-L-lysyl-D-alanyl-D-alanine ⇌ UMP + N-acetylmuramoyl-L-alanyl-D-glutamyl-L-lysyl-D-alanyl-D-alanine-diphosphoundecaprenol in the cytosol. UDPMurAc(oyl-L-Ala-D-gamma-Glu-L-Lys-D-Ala-D-Ala):undecaprenyl- (EC 2.7.8.13), no gene assigned.
- UDP-N-acetylglucosamine + N-acetylmuramoyl-L-alanyl-D-glutamyl-L-lysyl-D-alanyl-D-alanine-diphosphoundecaprenol ⇌ UDP + Undecaprenyl-diphospho-N-acetylmuramoyl-(N-acetylglucosamine)-L-alanyl-D-glutamyl-L-lysyl-D-alanyl-D-alanine in the cytosol. UDP-N-acetylglucosamine-N-acetylmuramyl-(pentapeptide)pyrophosphoryl-undecaprenol N-acetylglucosamine transferase (EC 2.4.1.227), no gene assigned.
- ATP + NH3 + Undecaprenyl-diphospho-N-acetylmuramoyl-(N-acetylglucosamine)-L-alanyl-D-glutamyl-L-lysyl-D-alanyl-D-alanine → ADP + Phosphate + H+ + Undecaprenyl-diphospho-N-acetylmuramoyl-(N-acetylglucosamine)-L-alanyl-D-glutaminyl-L-lysyl-D-alanyl-D-alanine in the cytosol. Undecaprenyl-diphospho-N-acetylmuramoyl-(N-acetylglucosamine)- (EC 6.3.1.2), no gene assigned.
- 2-Oxobutyrate + 2-Hydroxyethyl-ThPP → TPP + 2-Aceto-2-hydroxybutanoate in the cytosol. (S)-2-Aceto-2-hydroxybutanoate pyruvate-lyase (carboxylating) (EC 2.2.1.6), no gene assigned.
- TPP + D-Xylulose5-phosphate ⇌ Glyceraldehyde3-phosphate + 2-(1,2-Dihydroxyethyl)-TPP in the cytosol. D-xylulose-5-phosphate:thiamin diphosphate (EC 2.2.1.1, 2.2.1.3), no gene assigned.
- TPP + Sedoheptulose7-phosphate ⇌ ribose-5-phosphate + 2-(1,2-Dihydroxyethyl)-TPP in the cytosol. D-Sedoheptulose-7-phosphate:thiamin diphosphate (EC 2.2.1.1), no gene assigned.
- CTP + Sedoheptulose7-phosphate → CDP + Sedoheptulose 1,7-bisphosphate in the cytosol. CTP:Sedoheptulose 7-phosphate 1-phosphotransferase (EC 2.7.1.11), no gene assigned.
- CTP + 1,2-didodecanoyl-sn-glycerol 3-phosphate ⇌ PPi + CDP-1,2-didodecanoylglycerol in the cytosol. CDP-diacylglycerol synthetase (n-C12:0) (EC 2.7.7.41), no gene assigned.
- Glycerol-3-phosphate + CDP-1,2-didodecanoylglycerol ⇌ CMP + Phosphatidylglycerophosphate didodecanoyl in the cytosol. Phosphatidylglycerol synthase (n-C12:0) (EC 2.7.8.5), no gene assigned.
- CTP + 1,2-ditetradecanoyl-sn-glycerol 3-phosphate ⇌ PPi + CDP-1,2-ditetradecanoylglycerol in the cytosol. CDP-diacylglycerol synthetase (n-C14:0) (EC 2.7.7.41), no gene assigned.
- Glycerol-3-phosphate + CDP-1,2-ditetradecanoylglycerol ⇌ CMP + Phosphatidylglycerophosphate ditetradecanoyl in the cytosol. Phosphatidylglycerol synthase (n-C14:0) (EC 2.7.8.5), no gene assigned.
- CTP + 1,2-ditetradec-7-enoyl-sn-glycerol 3-phosphate ⇌ PPi + CDP-1,2-ditetradec-7-enoylglycerol in the cytosol. CDP-diacylglycerol synthetase (n-C14:1) (EC 2.7.7.41), no gene assigned.
- Glycerol-3-phosphate + CDP-1,2-ditetradec-7-enoylglycerol ⇌ CMP + Phosphatidylglycerophosphate ditetradec-7-enoyl in the cytosol. Phosphatidylglycerol synthase (n-C14:1) (EC 2.7.8.5), no gene assigned.
- CTP + 1,2-dihexadecanoyl-sn-glycerol 3-phosphate ⇌ PPi + CDP-1,2-dihexadecanoylglycerol in the cytosol. CDP-diacylglycerol synthetase (n-C16:0) (EC 2.7.7.41), no gene assigned.
- Glycerol-3-phosphate + CDP-1,2-dihexadecanoylglycerol → CMP + Phosphatidylglycerophosphate dihexadecanoyl in the cytosol. Phosphatidylglycerol synthase (n-C16:0) (EC 2.7.8.5), no gene assigned.
- CTP + 1,2-dihexadec-9-enoyl-sn-glycerol 3-phosphate ⇌ PPi + CDP-1,2-dihexadec-9-enoylglycerol in the cytosol. CDP-diacylglycerol synthetase (n-C16:1) (EC 2.7.7.41), no gene assigned.
- Glycerol-3-phosphate + CDP-1,2-dihexadec-9-enoylglycerol ⇌ CMP + Phosphatidylglycerophosphate dihexadec-9-enoyl in the cytosol. Phosphatidylglycerol synthase (n-C16:1) (EC 2.7.8.5), no gene assigned.
- CTP + 1,2-dioctadecanoyl-sn-glycerol 3-phosphate ⇌ PPi + CDP-1,2-dioctadecanoylglycerol in the cytosol. CDP-diacylglycerol synthetase (n-C18:0) (EC 2.7.7.41), no gene assigned.
- Glycerol-3-phosphate + CDP-1,2-dioctadecanoylglycerol ⇌ CMP + Phosphatidylglycerophosphate dioctadecanoyl in the cytosol. Phosphatidylglycerol synthase (n-C18:0) (EC 2.7.8.5), no gene assigned.
- CTP + 1,2-dioctadec-11-enoyl-sn-glycerol 3-phosphate ⇌ PPi + CDP-1,2-dioctadec-11-enoylglycerol in the cytosol. CDP-diacylglycerol synthetase (n-C18:1) (EC 2.7.7.41), no gene assigned.
- Glycerol-3-phosphate + CDP-1,2-dioctadec-11-enoylglycerol ⇌ CMP + Phosphatidylglycerophosphate dioctadec-11-enoyl in the cytosol. Phosphatidylglycerol synthase (n-C18:1) (EC 2.7.8.5), no gene assigned.
- CTP + flavodoxin (reduced) ⇌ H2O + dCTP + flavodoxin (oxidized) in the cytosol. ribonucleoside-triphosphate reductase (CTP) (flavodoxin), no gene assigned.
- NADPH + H+ + flavodoxin (oxidized) ⇌ NADP + flavodoxin (reduced) in the cytosol. flavodoxin reductase (NADPH) (EC 1.18.1.2), no gene assigned.
- ATP + flavodoxin (reduced) ⇌ H2O + dATP + flavodoxin (oxidized) in the cytosol. ribonucleoside-triphosphate reductase (ATP) (flavodoxin), no gene assigned.
- H+ + dATP + 3-Phosphoglycerate ⇌ dADP + 1,3-Bisphospho-D-glycerate in the cytosol. rxn90003 (EC 2.7.2.3), no gene assigned.
- H+ + 3-Phosphoglycerate + dGTP ⇌ 1,3-Bisphospho-D-glycerate + dGDP in the cytosol. rxn90002 (EC 2.7.2.3), no gene assigned.
- CTP + L-Cysteine + 4-phosphopantothenate → Phosphate + H+ + CDP + (R)-4'-Phosphopantothenoyl-L-cysteine in the cytosol. phosphopantothenate-cysteine ligase (EC 6.3.2.5), no gene assigned.
- CTP + 1,2-diisoheptadecanoyl-sn-glycerol 3-phosphate ⇌ PPi + CDP-1,2-diisoheptadecanoylglycerol in the cytosol. isoheptadecanoyl-phosphatidate cytidylyltransferase (EC 2.7.7.41), no gene assigned.
- Glycerol-3-phosphate + CDP-1,2-diisoheptadecanoylglycerol → CMP + Diisoheptadecanoylphosphatidylglycerophosphate in the cytosol. isoheptadecanoyl-CDPdiacylglycerol:sn-glycerol-3-phosphate 3-phosphatidyltransferase (EC 2.7.8.5), no gene assigned.
- CTP + 1,2-dianteisoheptadecanoyl-sn-glycerol 3-phosphate ⇌ PPi + CDP-1,2-dianteisoheptadecanoylglycerol in the cytosol. anteisoheptadecanoyl-phosphatidate cytidylyltransferase (EC 2.7.7.41), no gene assigned.
- Glycerol-3-phosphate + CDP-1,2-dianteisoheptadecanoylglycerol → CMP + Dianteisoheptadecanoylphosphatidylglycerophosphate in the cytosol. anteisoheptadecanoyl-CDPdiacylglycerol:sn-glycerol-3-phosphate 3-phosphatidyltransferase (EC 2.7.8.5), no gene assigned.
- CTP + 1,2-diisotetradecanoyl-sn-glycerol 3-phosphate ⇌ PPi + CDP-1,2-diisotetradecanoylglycerol in the cytosol. isotetradecanoyl-phosphatidate cytidylyltransferase (EC 2.7.7.41), no gene assigned.
- Glycerol-3-phosphate + CDP-1,2-diisotetradecanoylglycerol → CMP + Diisotetradecanoylphosphatidylglycerophosphate in the cytosol. isotetradecanoyl-CDPdiacylglycerol:sn-glycerol-3-phosphate 3-phosphatidyltransferase (EC 2.7.8.5), no gene assigned.
- CTP + 1,2-diisopentadecanoyl-sn-glycerol 3-phosphate ⇌ PPi + CDP-1,2-diisopentadecanoylglycerol in the cytosol. isopentadecanoyl-phosphatidate cytidylyltransferase (EC 2.7.7.41), no gene assigned.
- Glycerol-3-phosphate + CDP-1,2-diisopentadecanoylglycerol → CMP + Diisopentadecanoylphosphatidylglycerophosphate in the cytosol. isopentadecanoyl-CDPdiacylglycerol:sn-glycerol-3-phosphate 3-phosphatidyltransferase (EC 2.7.8.5), no gene assigned.
- CTP + 1,2-dianteisopentadecanoyl-sn-glycerol 3-phosphate ⇌ PPi + CDP-1,2-dianteisopentadecanoylglycerol in the cytosol. anteisopentadecanoyl-phosphatidate cytidylyltransferase (EC 2.7.7.41), no gene assigned.
- Glycerol-3-phosphate + CDP-1,2-dianteisopentadecanoylglycerol → CMP + Dianteisopentadecanoylphosphatidylglycerophosphate in the cytosol. anteisopentadecanoyl-CDPdiacylglycerol:sn-glycerol-3-phosphate 3-phosphatidyltransferase (EC 2.7.8.5), no gene assigned.
- CTP + 1,2-diisohexadecanoyl-sn-glycerol 3-phosphate ⇌ PPi + CDP-1,2-diisohexadecanoylglycerol in the cytosol. isohexadecanoyl-phosphatidate cytidylyltransferase (EC 2.7.7.41), no gene assigned.
- Glycerol-3-phosphate + CDP-1,2-diisohexadecanoylglycerol → CMP + Diisohexadecanoylphosphatidylglycerophosphate in the cytosol. isohexadecanoyl-CDPdiacylglycerol:sn-glycerol-3-phosphate 3-phosphatidyltransferase (EC 2.7.8.5), no gene assigned.
- D-mannose-6-phosphate ⇌ D-fructose-6-phosphate in the cytosol. D-Mannose-6-phosphate ketol-isomerase (EC 5.3.1.8), no gene assigned.
- NADP + trans-1,2-Dihydrobenzene-1,2-diol → NADPH + H+ + Catechol in the cytosol. trans-1,2-dihydrobenzene-1,2-diol:NADP+ oxidoreductase (EC 1.3.1.20), no gene assigned.
- Glycine + Succinyl-CoA ⇌ CoA + 2-Amino-3-oxoadipate in the cytosol. Succinyl-CoA:glycine C-succinyl-transferase(decarboxylating) (EC 2.3.1.37), no gene assigned.
- H+ + 2-Amino-3-oxoadipate → CO2 + 5-Aminolevulinate in the cytosol. Succinyl-CoA:glycine C-succinyl-transferase(decarboxylating) (EC 2.3.1.37), no gene assigned.
- H2O + Glycerophosphodiester → Alcohol + Glycerol-3-phosphate in the cytosol. Glycerophosphodiester glycerophosphohydrolase (EC 3.1.4.46), no gene assigned.
- H2O + Alcohol + R-S-S-R → 2 RSH + ROOH in the cytosol. thiol-containing-reductant:hydroperoxide oxidoreductase (EC 1.11.1.15), no gene assigned.
- 2 RSH + ROOH ⇌ H2O + ROH + R-S-S-R in the cytosol. thiol-containing-reductant:hydroperoxide oxidoreductase (EC 1.11.1.15), no gene assigned.
- Glycerol-3-phosphate + 0.1 Palmitoyl-CoA + 0.03 strcoa + 0.03 Myristoyl-CoA + 0.07 fa11coa + 0.17 fa12coa + 0.01 fa1coa + 0.2 fa3coa + 0.34 fa4coa + 0.05 fa6coa ⇌ CoA + 0.01 1ag3p_BS in the cytosol. G3POA_BS (EC 2.3.1.15), no gene assigned.
- Glycerol-3-phosphate + 0.1 Palmitoyl-CoA + 0.03 strcoa + 0.03 Myristoyl-CoA + 0.07 Iso-C17:0 CoA + 0.17 Anteiso-C17:0 CoA + 0.01 Iso-C14:0 CoA + 0.2 Iso-C15:0 CoA + 0.34 Anteiso-C15:0 CoA + 0.05 Iso-C16:0 CoA ⇌ CoA + 0.01 1ag3p_BS in the cytosol. glycerol-3-phosphate O-acyltransferase (EC 2.3.1.15), no gene assigned.
- Glycerol-3-phosphate + Dodecanoyl-ACP → ACP + 1-dodecanoyl-sn-glycerol 3-phosphate in the cytosol. glycerol-3-phosphate acyltransferase (C12:0) (EC 2.3.1.15), no gene assigned.
- Tetradecenoyl-ACP + 1-tetradec-7-enoyl-sn-glycerol 3-phosphate ⇌ ACP + 1,2-ditetradec-7-enoyl-sn-glycerol 3-phosphate in the cytosol. 1-tetradec-7-enoyl-sn-glycerol 3-phosphate O-acyltransferase (n-C14:1) (EC 2.3.1.51), no gene assigned.
- Octadecenoyl-ACP + 1-octadec-11-enoyl-sn-glycerol 3-phosphate ⇌ ACP + 1,2-dioctadec-11-enoyl-sn-glycerol 3-phosphate in the cytosol. 1-octadec-7-enoyl-sn-glycerol 3-phosphate O-acyltransferase (n-C18:1) (EC 2.3.1.51), no gene assigned.
- Glycerol-3-phosphate + Tetradecenoyl-ACP ⇌ ACP + 1-tetradec-7-enoyl-sn-glycerol 3-phosphate in the cytosol. glycerol-3-phosphate acyltransferase (C14:1) (EC 2.3.1.15), no gene assigned.
- Glycerol-3-phosphate + Octadecenoyl-ACP ⇌ ACP + 1-octadec-11-enoyl-sn-glycerol 3-phosphate in the cytosol. glycerol-3-phosphate acyltransferase (C18:1) (EC 2.3.1.15), no gene assigned.
- H2O + 1-octadec-11-enoyl-sn-glycerol 3-phosphate → H+ + Glycerol-3-phosphate + octadecenoate in the cytosol. Lysophospholipase L1 (2-acylglycerophosphotidate, n-C18:1) (periplasm) (EC 3.1.1.5), no gene assigned.
- Glycerol-3-phosphate + Myristoyl-ACP → ACP + 1-tetradecanoyl-sn-glycerol 3-phosphate in the cytosol. glycerol-3-phosphate acyltransferase (C14:0) (EC 2.3.1.15), no gene assigned.
- Myristoyl-ACP + 1-tetradecanoyl-sn-glycerol 3-phosphate → ACP + 1,2-ditetradecanoyl-sn-glycerol 3-phosphate in the cytosol. 1-tetradecanoyl-sn-glycerol 3-phosphate O-acyltransferase (n-C14:0) (EC 2.3.1.51), no gene assigned.
- H2O + 1-tetradecanoyl-sn-glycerol 3-phosphate → H+ + Glycerol-3-phosphate + Myristic acid in the cytosol. Lysophospholipase L1 (2-acylglycerophosphotidate, n-C14:0) (periplasm) (EC 3.1.1.5), no gene assigned.
- Glycerol-3-phosphate + Palmitoyl-ACP → ACP + 1-hexadecanoyl-sn-glycerol 3-phosphate in the cytosol. glycerol-3-phosphate acyltransferase (C16:0) (EC 2.3.1.15), no gene assigned.
- Palmitoyl-ACP + 1-hexadecanoyl-sn-glycerol 3-phosphate → ACP + 1,2-dihexadecanoyl-sn-glycerol 3-phosphate in the cytosol. 1-hexadecanoyl-sn-glycerol 3-phosphate O-acyltransferase (n-C16:0) (EC 2.3.1.51), no gene assigned.
- H2O + 1-hexadecanoyl-sn-glycerol 3-phosphate → H+ + Glycerol-3-phosphate + Palmitate in the cytosol. Lysophospholipase L1 (2-acylglycerophosphotidate, n-C16:0) (periplasm) (EC 3.1.1.5), no gene assigned.
- Glycerol-3-phosphate + Hexadecenoyl-ACP → ACP + 1-hexadec-9-enoyl-sn-glycerol 3-phosphate in the cytosol. glycerol-3-phosphate acyltransferase (C16:1) (EC 2.3.1.15), no gene assigned.
- Hexadecenoyl-ACP + 1-hexadec-9-enoyl-sn-glycerol 3-phosphate → ACP + 1,2-dihexadec-9-enoyl-sn-glycerol 3-phosphate in the cytosol. 1-hexadec-7-enoyl-sn-glycerol 3-phosphate O-acyltransferase (n-C16:1) (EC 2.3.1.51), no gene assigned.
- H2O + 1-hexadec-9-enoyl-sn-glycerol 3-phosphate → H+ + Glycerol-3-phosphate + hexadecenoate in the cytosol. Lysophospholipase L1 (2-acylglycerophosphotidate, n-C16:1) (periplasm) (EC 3.1.1.5), no gene assigned.
- Glycerol-3-phosphate + Octadecanoyl-ACP → ACP + 1-octadecanoyl-sn-glycerol 3-phosphate in the cytosol. glycerol-3-phosphate acyltransferase (C18:0) (EC 2.3.1.15), no gene assigned.
- Octadecanoyl-ACP + 1-octadecanoyl-sn-glycerol 3-phosphate → ACP + 1,2-dioctadecanoyl-sn-glycerol 3-phosphate in the cytosol. 1-octadecanoyl-sn-glycerol 3-phosphate O-acyltransferase (n-C18:0) (EC 2.3.1.51), no gene assigned.
- H2O + 1-octadecanoyl-sn-glycerol 3-phosphate → H+ + Glycerol-3-phosphate + ocdca in the cytosol. Lysophospholipase L1 (2-acylglycerophosphotidate, n-C18:0) (periplasm) (EC 3.1.1.5), no gene assigned.
- Glycerol-3-phosphate + Palmitoyl-CoA → CoA + 1-hexadecanoyl-sn-glycerol 3-phosphate in the cytosol. palmitoyl-glycerol-3-phosphate O-acyltransferase (EC 2.3.1.15), no gene assigned.
- Palmitoyl-CoA + 1-hexadecanoyl-sn-glycerol 3-phosphate → CoA + 1,2-dihexadecanoyl-sn-glycerol 3-phosphate in the cytosol. palmitoyl-1-acylglycerol-3-phosphate O-acyltransferase (EC 2.3.1.51), no gene assigned.
- Glycerol-3-phosphate + Myristoyl-CoA → CoA + 1-tetradecanoyl-sn-glycerol 3-phosphate in the cytosol. myristoyl-glycerol-3-phosphate O-acyltransferase (EC 2.3.1.15), no gene assigned.
- Myristoyl-CoA + 1-tetradecanoyl-sn-glycerol 3-phosphate → CoA + 1,2-ditetradecanoyl-sn-glycerol 3-phosphate in the cytosol. myristoyl-1-acylglycerol-3-phosphate O-acyltransferase (EC 2.3.1.51), no gene assigned.
- Glycerol-3-phosphate + fa11coa → CoA + 1-isoheptadecanoyl-sn-glycerol 3-phosphate in the cytosol. isoheptadecanoyl-glycerol-3-phosphate O-acyltransferase (EC 2.3.1.15), no gene assigned.
- fa11coa + 1-isoheptadecanoyl-sn-glycerol 3-phosphate → CoA + 1,2-diisoheptadecanoyl-sn-glycerol 3-phosphate in the cytosol. isoheptadecanoyl-1-acylglycerol-3-phosphate O-acyltransferase (EC 2.3.1.51), no gene assigned.
- Glycerol-3-phosphate + fa12coa → CoA + 1-anteisoheptadecanoyl-sn-glycerol 3-phosphate in the cytosol. anteisoheptadecanoyl-glycerol-3-phosphate O-acyltransferase (EC 2.3.1.15), no gene assigned.
- fa12coa + 1-anteisoheptadecanoyl-sn-glycerol 3-phosphate → CoA + 1,2-dianteisoheptadecanoyl-sn-glycerol 3-phosphate in the cytosol. anteisoheptadecanoyl-1-acylglycerol-3-phosphate O-acyltransferase (EC 2.3.1.51), no gene assigned.
- Glycerol-3-phosphate + fa1coa → CoA + 1-isotetradecanoyl-sn-glycerol 3-phosphate in the cytosol. isotetradecanoyl-glycerol-3-phosphate O-acyltransferase (EC 2.3.1.15), no gene assigned.
- fa1coa + 1-isotetradecanoyl-sn-glycerol 3-phosphate → CoA + 1,2-diisotetradecanoyl-sn-glycerol 3-phosphate in the cytosol. isotetradecanoyl-1-acylglycerol-3-phosphate O-acyltransferase (EC 2.3.1.51), no gene assigned.
- Glycerol-3-phosphate + fa3coa → CoA + 1-isopentadecanoyl-sn-glycerol 3-phosphate in the cytosol. isopentadecanoyl-glycerol-3-phosphate O-acyltransferase (EC 2.3.1.15), no gene assigned.
- fa3coa + 1-isopentadecanoyl-sn-glycerol 3-phosphate → CoA + 1,2-diisopentadecanoyl-sn-glycerol 3-phosphate in the cytosol. isopentadecanoyl-1-acylglycerol-3-phosphate O-acyltransferase (EC 2.3.1.51), no gene assigned.
- Glycerol-3-phosphate + fa4coa → CoA + 1-anteisopentadecanoyl-sn-glycerol 3-phosphate in the cytosol. anteisopentadecanoyl-glycerol-3-phosphate O-acyltransferase (EC 2.3.1.15), no gene assigned.
- fa4coa + 1-anteisopentadecanoyl-sn-glycerol 3-phosphate → CoA + 1,2-dianteisopentadecanoyl-sn-glycerol 3-phosphate in the cytosol. anteisopentadecanoyl-1-acylglycerol-3-phosphate O-acyltransferase (EC 2.3.1.51), no gene assigned.
- Glycerol-3-phosphate + fa6coa → CoA + 1-isohexadecanoyl-sn-glycerol 3-phosphate in the cytosol. isohexadecanoyl-glycerol-3-phosphate O-acyltransferase (EC 2.3.1.15), no gene assigned.
- fa6coa + 1-isohexadecanoyl-sn-glycerol 3-phosphate → CoA + 1,2-diisohexadecanoyl-sn-glycerol 3-phosphate in the cytosol. isohexadecanoyl-1-acylglycerol-3-phosphate O-acyltransferase (EC 2.3.1.51), no gene assigned.
- strcoa + 1-octadecanoyl-sn-glycerol 3-phosphate → CoA + 1,2-dioctadecanoyl-sn-glycerol 3-phosphate in the cytosol. stearoyl-1-acylglycerol-3-phosphate O-acyltransferase (EC 2.3.1.51), no gene assigned.
- H2O + 1-tetradec-7-enoyl-sn-glycerol 3-phosphate → H+ + Glycerol-3-phosphate + tetradecenoate in the cytosol. Lysophospholipase L1 (2-acylglycerophosphotidate, n-C14:1) (periplasm) (EC 3.1.1.5), no gene assigned.
- Dodecanoyl-ACP + 1-dodecanoyl-sn-glycerol 3-phosphate → ACP + 1,2-didodecanoyl-sn-glycerol 3-phosphate in the cytosol. 1-tetradecanoyl-sn-glycerol 3-phosphate O-acyltransferase (n-C12:0) (EC 2.3.1.51), no gene assigned.
- H2O + 1-dodecanoyl-sn-glycerol 3-phosphate → H+ + Glycerol-3-phosphate + ddca in the cytosol. Lysophospholipase L1 (2-acylglycerophosphotidate, n-C12:0) (periplasm) (EC 3.1.1.5), no gene assigned.
- H2O + sn-glycero-3-Phospho-1-inositol → Glycerol-3-phosphate + L-Inositol in the cytosol. sn-Glycero-3-phospho-1-inositol glycerophosphohydrolase (EC 3.1.4.44, 3.1.4.46), no gene assigned.
- H2O + S-Ribosylhomocysteine → D-Ribose + Homocysteine in the cytosol. S-(5-deoxy-D-ribos-5-yl)-L-homocysteine homocysteine-lyase (EC 4.4.1.21), no gene assigned.
- H2O + Nebularine ⇌ D-Ribose + Purine in the cytosol. N-D-ribosylpurine ribohydrolase (EC 3.2.2.1), no gene assigned.
- Phosphate + H+ + Nebularine ⇌ Purine + Ribose 1-phosphate in the cytosol. Purine nucleoside:orthophosphate ribosyltransferase (EC 2.4.2.1), no gene assigned.
- Phosphate + N-D-Ribosylpyrimidine ⇌ Pyrimidine + Ribose 1-phosphate in the cytosol. Pyrimidine-nucleoside:orthophosphate alpha-D-ribosyltransferase (EC 2.4.2.2), no gene assigned.
- H2O + Lactose-6-phosphate → Phosphate + H+ + LACT in the cytosol. Lactose 6-phosphate galactohydrolase (EC 3.2.1.23), no gene assigned.
- H2O + LACT → D-Glucose + Galactose in the cytosol. Lactose galactohydrolase (EC 3.2.1.108, 3.2.1.23), no gene assigned.
- Maltose + Maltohexaose ⇌ D-Glucose + Maltoheptaose in the cytosol. Amylomaltase (maltohexaose) (EC 2.4.1.25), no gene assigned.
- ATP + D-Glucose → ADP + beta-D-Glucose 6-phosphate in the cytosol. Glucokinase (EC 2.7.1.2), no gene assigned.
- H2O + alpha-Methyl-D-glucoside ⇌ D-Glucose + Methanol in the cytosol. beta-glucosidase (methyl-alpha-D-glucoside) (EC 3.2.1.21), no gene assigned.
- H2O + beta-Methylglucoside ⇌ D-Glucose + Methanol in the cytosol. beta-glucosidase (EC 3.2.1.21), no gene assigned.
- H2O + Protein glutamate methyl ester ⇌ H+ + Methanol + Protein glutamate in the cytosol. Protein-L-glutamate-O4-methyl-ester acylhydrolase (EC 3.1.1.61), no gene assigned.
- S-Adenosyl-L-methionine + Protein glutamate → S-Adenosyl-homocysteine + Protein glutamate methyl ester in the cytosol. S-Adenosyl-L-methionine:protein-L-glutamate O-methyltransferase (EC 2.1.1.80), no gene assigned.
- beta D-Galactose ⇌ Galactose in the cytosol. aldose-1-epimerase (EC 5.1.3.3), no gene assigned.
- H2O + Brachiose → 2 D-Glucose in the cytosol. Isomaltose 6-alpha-D-glucanohydrolase (EC 3.2.1.10), no gene assigned.
- H2O + N-Acetyl-O-acetylneuraminate → Acetate + H+ + Neu5Ac in the cytosol. N-Acyl-O-acetylneuraminate O-acetylesterase (EC 3.1.1.53), no gene assigned.
- H2O + N-D-Ribosylpyrimidine → H+ + D-Ribose + Pyrimidine in the cytosol. N-D-Ribosylpyrimidine ribohydrolase (EC 3.2.2.8), no gene assigned.
- NADPH + H+ + 5-Dehydroshikimate → NADP + Shikimate in the cytosol. Shikimate:NADP+ 5-oxidoreductase (EC 1.1.1.25), no gene assigned.
- H2O + 3-Lysolecithin → Carboxylic acid + H+ + Glycerophosphocholine in the cytosol. 2-Acyl-sn-glycero-3-phosphocholine acylhydrolase (EC 3.1.1.5), no gene assigned.
- H2O + Oleate → (R)-10-Hydroxystearate in the cytosol. (R)-10-Hydroxystearate 10-hydro-lyase (EC 4.2.1.53), no gene assigned.
- H2O + 3'-Ribonucleotide → Phosphate + H+ + Ribonucleoside in the cytosol. 3'-Ribonucleotide phosphohydrolase (EC 3.1.3.6), no gene assigned.
- NADPH + H+ + Palmitoylglycerone phosphate → NADP + 1-Palmitoylglycerol 3-phosphate in the cytosol. 1-Palmitoylglycerol-3-phosphate:NADP+ oxidoreductase (EC 1.1.1.101), no gene assigned.
- H2O + 2',3'-Cyclic nucleotide → Nucleoside 3'-phosphate in the cytosol. Nucleoside-2',3'-cyclic-phosphate 3'-nucleotidohydrolase (EC 3.1.4.16), no gene assigned.
- H2O + Galactosylglycerol → Glycerol + Galactose in the cytosol. Galactosylglycerol galactohydrolase (EC 3.2.1.23), no gene assigned.
- H2O + Digalactosylceramide → Galactose + Cerebroside in the cytosol. Digalactosylceramide galactohydrolase (EC 3.2.1.22), no gene assigned.
- H2O + N-Acetylmuramoyl-Ala ⇌ L-Alanine + N-Acetyl-D-muramoate in the cytosol. N-Acetylmuramoyl-Ala amidohydrolase (EC 3.5.1.28), no gene assigned.
- H2O + N-Acetylmuramoyl-Ala ⇌ L-Alanine + N-Acetylmuramate in the cytosol. N-Acetylmuramoyl-Ala amidohydrolase (EC 3.5.1.28), no gene assigned.
- 3-Phospho-D-erythronate ⇌ H2O + Phosphoenol-4-deoxy-3-tetrulosonate in the cytosol. 3-Phospho-D-erythronate hydro-lyase (EC 4.2.1.11), no gene assigned.
- H2O + 1-Alkenylglycerophosphocholine → H+ + Glycerophosphocholine + Alkenate in the cytosol. 1-(1-Alkenyl)-sn-glycero-3-phosphocholine acylhydrolase (EC 3.1.1.5), no gene assigned.
- H2O + ATP + Selenomethionine ⇌ Phosphate + PPi + Se-Adenosylselenomethionine in the cytosol. ATP:L-methione S-adenosyltransferase (EC 2.5.1.6), no gene assigned.
- NAD + 5beta-Cholestane-3alpha,7alpha,26-triol ⇌ NADH + H+ + 3alpha,7alpha-Dihydroxy-5beta-cholestan-26-al in the cytosol. rxn03282 (EC 1.1.1.1), no gene assigned.
- H2O + Selenocystathionine ⇌ NH3 + 2-Oxobutyrate + Selenocysteine in the cytosol. Selenocystathionine Lysteine-lyase (deaminating) (EC 4.4.1.1), no gene assigned.
- 2 H2O + 4 H+ + Bilirubin-bisglucuronoside → 2 Glucuronate + D-Urobilinogen in the cytosol. Bilirubin beta-diglucuronide glucuronosohydrolase (EC 3.2.1.31), no gene assigned.
- 2 H2O + 6 H+ + Bilirubin-bisglucuronoside + Donor ⇌ 2 Glucuronate + D-Urobilinogen + Oxidized donor in the cytosol. Bilirubin beta-diglucuronide glucuronosohydrolase (EC 1.-.-.-, 3.2.1.31), no gene assigned.
- ATP + NH3 + Undecaprenyl-diphospho-N-acetylmuramoyl--N-acetylglucosamine-L-ala-D-glu-meso-2-6-diaminopimeloyl-D-ala-D-ala → ADP + Phosphate + H+ + Undecaprenyl-diphospho-N-acetylmuramoyl-(N-acetylglucosamine)-L-alanyl-D-glutaminyl-meso-2,6-diaminopimeloyl-D-alanyl-D-alanine in the cytosol. Undecaprenyl-diphospho-N-acetylmuramoyl-(N-acetylglucosamine)- (EC 6.3.1.2), no gene assigned.
- H2O + GA1 → Galactose + GA2 in the cytosol. Gal-beta1->3GalNAc-beta1->4Gal-beta1->4Glc-beta1->1'Cer (EC 3.2.1.23), no gene assigned.